One subsystem of Path2Models BMID000000142477, a genome-scale metabolic model of Sulfolobus islandicus (strain REY15A): 2 reactions and 1 gene.
The model assigns no subsystems; reactions are grouped by the KEGG pathway of their KEGG reaction, so a group may be only a fragment of its pathway. Arrows are two-way because the pipeline did not curate directions.

1. 1-hydroxymethylnaphthalene:NAD+ oxidoreductase, EC 1.1.1.1
   H(+) + NADH(2-) + 1-naphthaldehyde <=> (1-naphthyl)methanol + NAD(+)  (intracellular)
   Genes: SIRE_RS02020 [SiRe_0397]

2. (2-naphthyl)methanol:NAD+ oxidoreductase, EC 1.1.1.1, 1.1.1.90
   H(+) + NADH(2-) + 2-naphthaldehyde <=> (2-naphthyl)methanol + NAD(+)  (intracellular)
   Genes: SIRE_RS02020 [SiRe_0397]

Subsystem: Naphthalene degradation